Cardiolipin Biosynthesis CL(18:0/22:5(4Z,7Z,10Z,13Z,16Z)/20:4(5Z,8Z,11Z,14Z)/20:4(5Z,8Z,11Z,14Z)) (SMP0028305, PW029182)

Organism: Homo sapiens
Category: Metabolic

Description:
Cardiolipin (CL) is an important component of the inner mitochondrial membrane where it constitutes about 20% of the total lipid composition. It is essential for the optimal function of numerous enzymes that are involved in mitochondrial energy metabolism. (Wikipedia) Cardiolipin biosynthesis occurs mainly in the mitochondria, but there also exists an alternative synthesis route for CDP-diacylglycerol that takes place in the endoplasmic reticulum. This second route may supplement this pathway. All membrane-localized enzymes are coloured dark green in the image. First, dihydroxyacetone phosphate (or glycerone phosphate) from glycolysis is used by the cytosolic enzyme glycerol-3-phosphate dehydrogenase [NAD(+)] to synthesize sn-glycerol 3-phosphate. Second, the mitochondrial outer membrane enzyme glycerol-3-phosphate acyltransferase esterifies an acyl-group to the sn-1 position of sn-glycerol 3-phosphate to form 1-acyl-sn-glycerol 3-phosphate (lysophosphatidic acid or LPA). Third, the enzyme 1-acyl-sn-glycerol-3-phosphate acyltransferase converts LPA into phosphatidic acid (PA or 1,2-diacyl-sn-glycerol 3-phosphate) by esterifying an acyl-group to the sn-2 position of the glycerol backbone. PA is then transferred to the inner mitochondrial membrane to continue cardiolipin synthesis. Fourth, magnesium-dependent phosphatidate cytidylyltransferase catalyzes the conversion of PA into CDP-diacylglycerol. Fifth, CDP-diacylglycerol--glycerol-3-phosphate 3-phosphatidyltransferase synthesizes phosphatidylglycerophosphate (PGP). Sixth, phosphatidylglycerophosphatase and protein-tyrosine phosphatase dephosphorylates PGP to form phosphatidylglycerol (PG). Last, cardiolipin synthase catalyzes the synthesis of cardiolipin by transferring a phosphatidyl group from a second CDP-diacylglycerol to PG. It requires a divalent metal cation cofactor.

Proteins:
Phosphatidate cytidylyltransferase 2 (CDS2, O95674); Cardiolipin synthase (CRLS1, Q9UJA2); CDP-diacylglycerol--glycerol-3-phosphate 3-phosphatidyltransferase, mitochondrial (PGS1, Q32NB8); Glycerol-3-phosphate acyltransferase 1, mitochondrial (GPAM, Q9HCL2); Glycerol-3-phosphate dehydrogenase [NAD(+)], cytoplasmic (GPD1, P21695); Phosphatidylglycerophosphatase and protein-tyrosine phosphatase 1 (PTPMT1, Q8WUK0); 1-acyl-sn-glycerol-3-phosphate acyltransferase epsilon (AGPAT5, Q9NUQ2)

Metabolites:
CDP-DG(18:0/22:5(4Z,7Z,10Z,13Z,16Z)); CDP-DG(20:4(5Z,8Z,11Z,14Z)/20:4(5Z,8Z,11Z,14Z)); CL(18:0/22:5(4Z,7Z,10Z,13Z,16Z)/20:4(5Z,8Z,11Z,14Z)/20:4(5Z,8Z,11Z,14Z)); Coenzyme A; Cytidine monophosphate; Cytidine triphosphate; Dihydroxyacetone phosphate; Glycerol 3-phosphate; Hydrogen Ion; LPA(18:0/0:0); NAD; NADH; Osbondoyl-CoA; PA(18:0/22:5(4Z,7Z,10Z,13Z,16Z)); PG(18:0/22:5(4Z,7Z,10Z,13Z,16Z)); PGP(18:0/22:5(4Z,7Z,10Z,13Z,16Z)); Phosphate; Pyrophosphate; Stearoyl-CoA; Water

Reactions and transport:
1. NADH + Dihydroxyacetone phosphate + Hydrogen Ion => NAD + Glycerol 3-phosphate; catalyst: Glycerol-3-phosphate dehydrogenase [NAD(+)], cytoplasmic (GPD1)
2. Stearoyl-CoA + Glycerol 3-phosphate => Coenzyme A + LPA(18:0/0:0); catalyst: Glycerol-3-phosphate acyltransferase 1, mitochondrial (GPAM)
3. Osbondoyl-CoA + LPA(18:0/0:0) => Coenzyme A + PA(18:0/22:5(4Z,7Z,10Z,13Z,16Z)); catalyst: 1-acyl-sn-glycerol-3-phosphate acyltransferase epsilon (AGPAT5)
4. Cytidine triphosphate + PA(18:0/22:5(4Z,7Z,10Z,13Z,16Z)) => CDP-DG(18:0/22:5(4Z,7Z,10Z,13Z,16Z)) + Pyrophosphate; catalyst: Phosphatidate cytidylyltransferase 2 (CDS2); EC 2.7.7.41
5. CDP-DG(18:0/22:5(4Z,7Z,10Z,13Z,16Z)) + Glycerol 3-phosphate => Cytidine monophosphate + PGP(18:0/22:5(4Z,7Z,10Z,13Z,16Z)); catalyst: CDP-diacylglycerol--glycerol-3-phosphate 3-phosphatidyltransferase, mitochondrial (PGS1); EC 2.7.8.5
6. Water + PGP(18:0/22:5(4Z,7Z,10Z,13Z,16Z)) => PG(18:0/22:5(4Z,7Z,10Z,13Z,16Z)) + Phosphate; catalyst: Phosphatidylglycerophosphatase and protein-tyrosine phosphatase 1 (PTPMT1)
7. PG(18:0/22:5(4Z,7Z,10Z,13Z,16Z)) + CDP-DG(20:4(5Z,8Z,11Z,14Z)/20:4(5Z,8Z,11Z,14Z)) => Cytidine monophosphate + CL(18:0/22:5(4Z,7Z,10Z,13Z,16Z)/20:4(5Z,8Z,11Z,14Z)/20:4(5Z,8Z,11Z,14Z)); catalyst: Cardiolipin synthase (CRLS1)

Linked pathways:
Glycolysis via Dihydroxyacetone phosphate

References:
PMID 16678169, PMID 21173190, PMID 22409430, PMID 18238778, PMID 16460752, PMID 24549054, PMID 7772607, PMID 14702039, PMID 17974005